Cardiolipin Biosynthesis CL(16:0/20:5(5Z,8Z,11Z,14Z,17Z)/18:2(9Z,12Z)/18:2(9Z,12Z)) (SMP0207622)

Organism: Homo sapiens
Category: Metabolite Pathway / Metabolic

Reactions among these elements:
1. Dihydroxyacetone phosphate + NADH => Glycerol 3-phosphate + NAD; catalysed by Glycerol-3-phosphate dehydrogenase [NAD(+)], cytoplasmic (GPD1)
2. CDP-DG(16:0/20:5(5Z,8Z,11Z,14Z,17Z)) + Glycerol 3-phosphate => PGP(16:0/20:5(5Z,8Z,11Z,14Z,17Z)) + Cytidine monophosphate; catalysed by CDP-diacylglycerol--glycerol-3-phosphate 3-phosphatidyltransferase, mitochondrial
3. LysoPA(16:0/0:0) + Eicosapentaenoyl-CoA => Coenzyme A + PA(16:0/20:5(5Z,8Z,11Z,14Z,17Z)); catalysed by 1-Acyl-sn-glycerol-3-phosphate acyltransferase epsilon

Proteins:
Glycerol-3-phosphate dehydrogenase [NAD(+)], cytoplasmic (GPD1, P21695); 1-Acyl-sn-glycerol-3-phosphate acyltransferase epsilon (AGPAT5, Q9NUQ2); Phosphatidate cytidylyltransferase 2 (CDS2, O95674); CDP-diacylglycerol--glycerol-3-phosphate 3-phosphatidyltransferase, mitochondrial (PGS1, Q32NB8); Phosphatidylglycerophosphatase and protein-tyrosine phosphatase 1 (PTPMT1, Q8WUK0); Cardiolipin synthase (CRLS1, Q9UJA2); Glycerol-3-phosphate acyltransferase

Genes in the diagram:
GPAM

Metabolites:
CDP-DG(16:0/20:5(5Z,8Z,11Z,14Z,17Z)); CDP-DG(18:2(9Z,12Z)/18:2(9Z,12Z)); Coenzyme A; Cytidine monophosphate; Cytidine triphosphate; Dihydroxyacetone phosphate; Eicosapentaenoyl-CoA; Glycerol 3-phosphate; Hydrogen Ion; LysoPA(16:0/0:0); NAD; NADH; PA(16:0/20:5(5Z,8Z,11Z,14Z,17Z)); PG(16:0/16:0); PGP(16:0/20:5(5Z,8Z,11Z,14Z,17Z)); Phosphate; Pyrophosphate; Water

Summary:
Cardiolipin (CL) is an important component of the inner mitochondrial membrane where it constitutes about 20% of the total lipid composition. It is essential for the optimal function of numerous enzymes that are involved in mitochondrial energy metabolism (Wikipedia). Cardiolipin biosynthesis occurs mainly in the mitochondria, but there also exists an alternative synthesis route for CDP-diacylglycerol that takes place in the endoplasmic reticulum. This second route may supplement this pathway. All membrane-localized enzymes are coloured dark green in the image. First, dihydroxyacetone phosphate (or glycerone phosphate) from glycolysis is used by the cytosolic enzyme glycerol-3-phosphate dehydrogenase [NAD(+)] to synthesize sn-glycerol 3-phosphate. Second, the mitochondrial outer membrane enzyme glycerol-3-phosphate acyltransferase esterifies an acyl-group to the sn-1 position of sn-glycerol 3-phosphate to form 1-acyl-sn-glycerol 3-phosphate (lysophosphatidic acid or LPA). Third, the enzyme 1-acyl-sn-glycerol-3-phosphate acyltransferase converts LPA into phosphatidic acid (PA or 1,2-diacyl-sn-glycerol 3-phosphate) by esterifying an acyl-group to the sn-2 position of the glycerol backbone. PA is then transferred to the inner mitochondrial membrane to continue cardiolipin synthesis. Fourth, magnesium-dependent phosphatidate cytidylyltransferase catalyzes the conversion of PA into CDP-diacylglycerol. Fifth, CDP-diacylglycerol--glycerol-3-phosphate 3-phosphatidyltransferase synthesizes phosphatidylglycerophosphate (PGP). Sixth, phosphatidylglycerophosphatase and protein-tyrosine phosphatase dephosphorylates PGP to form phosphatidylglycerol (PG). Last, cardiolipin synthase catalyzes the synthesis of cardiolipin by transferring a phosphatidyl group from a second CDP-diacylglycerol to PG. It requires a divalent metal cation cofactor.

References:
PMID 16678169, PMID 21173190, PMID 22409430, PMID 16460752, PMID 24549054, PMID 7772607, PMID 14702039, PMID 17974005